Two-component system - Serratia sp. UGAL515B_01
KEGG pathway seru02020
Organism: Serratia sp. UGAL515B_01 (Prokaryotes > Bacteria > Enterobacteria > Serratia)
Projected from a reference pathway through KEGG orthologs, so not all of it need apply to this organism.
Only part of this genome's gene assignments is listed here.
Class: Environmental Information Processing > Signal transduction

Interactions and regulation (reference wiring, genes placed by orthology):
* Orthophosphate is linked to phoR (relation type not given).
* phoR activates phoB by phosphorylation.
* Magnesium cation is linked to phoQ (relation type not given).
* phoQ activates phoP by phosphorylation.
* Polymyxin B is linked to phoQ (relation type not given).
* Potassium cation is linked to envZ (relation type not given).
* envZ activates ompR by phosphorylation.
* csrA induces expression of barA.
* baeR induces expression of acrD.
* baeR represses expression of mdtC.
* Ubiquinone/Menaquinone/2-Demethylmenaquinone inhibits arcB.
* glnD activates glnB.
* glnG induces expression of glnA.

Genes:
* frdA (OK023_00660): succinate dehydrogenase flavoprotein subunit [K00244; EC 1.3.5.1]
* frdC (OK023_00650): succinate dehydrogenase subunit C [K00246]
* frdD (OK023_00645): succinate dehydrogenase subunit D [K00247]
* cydX (OK023_12395): cytochrome bd-I ubiquinol oxidase subunit X [K00424; EC 7.1.1.7]
* glnD (OK023_12050): [protein-PII] uridylyltransferase [K00990; EC 2.7.7.59]
* glsB (OK023_03975): glutaminase [K01425; EC 3.5.1.2]
* citF (OK023_07110): citrate lyase subunit alpha / citrate CoA-transferase [K01643; EC 2.8.3.10]
* citE (OK023_07105): citrate lyase subunit beta / citryl-CoA lyase [K01644; EC 4.1.3.34]
* citD (OK023_07100): citrate lyase subunit gamma (acyl carrier protein) [K01646]
* wecB (OK023_18350): UDP-N-acetylglucosamine 2-epimerase (non-hydrolysing) [K01791; EC 5.1.3.14]
* citC (OK023_07095): [citrate (pro-3S)-lyase] ligase [K01910; EC 6.2.1.22]
* glnA (OK023_17170): glutamine synthetase [K01915; EC 6.3.1.2]
* pstS (OK023_17395): phosphate transport system substrate-binding protein [K02040]
* rpoN (OK023_15305): RNA polymerase sigma-54 factor [K03092]
* csrA (OK023_14350): carbon storage regulator [K03563]
* glnB (OK023_11500): nitrogen regulatory protein P-II 1 [K04751]
* degP (OK023_13985): serine protease Do [K04771; EC 3.4.21.107]
* phoR (OK023_13410): two-component system, OmpR family, phosphate regulon sensor histidine kinase PhoR [K07636; EC 2.7.13.3]
* phoQ (OK023_07585): two-component system, OmpR family, sensor histidine kinase PhoQ [K07637; EC 2.7.13.3]
* envZ (OK023_16410): two-component system, OmpR family, osmolarity sensor histidine kinase EnvZ [K07638; EC 2.7.13.3]
* rstB (OK023_08525): two-component system, OmpR family, sensor histidine kinase RstB [K07639; EC 2.7.13.3]
* cpxA (OK023_17870): two-component system, OmpR family, sensor histidine kinase CpxA [K07640; EC 2.7.13.3]
* arcB (OK023_15180): two-component system, OmpR family, aerobic respiration control sensor histidine kinase ArcB [K07648; EC 2.7.13.3]
* phoB (OK023_13415): two-component system, OmpR family, phosphate regulon response regulator PhoB [K07657]
* ompR (OK023_16415): two-component system, OmpR family, phosphate regulon response regulator OmpR [K07659]
* phoP (OK023_07590): two-component system, OmpR family, response regulator PhoP [K07660]
* baeR (OK023_11120): two-component system, OmpR family, response regulator BaeR [K07664]
* barA (OK023_13980): two-component system, NarL family, sensor histidine kinase BarA [K07678; EC 2.7.13.3]
* narL (OK023_10905): two-component system, NarL family, nitrate/nitrite response regulator NarP [K07685]
* glnG (OK023_17180): two-component system, NtrC family, nitrogen regulation response regulator GlnG [K07712]
* glrR (OK023_11510): two-component system, NtrC family, response regulator GlrR [K07715]
* tctD (OK023_10355): two-component system, OmpR family, response regulator TctD [K07774]
* mdtC (OK023_11110): multidrug efflux pump [K07789]
* arnB (OK023_09230): UDP-4-amino-4-deoxy-L-arabinose-oxoglutarate aminotransferase [K07806; EC 2.6.1.87]
* crp (OK023_16220): CRP/FNR family transcriptional regulator, cyclic AMP receptor protein [K10914]
* acrD (OK023_10915): multidrug efflux pump [K18324]
